One subsystem of AGORA2 Bacillus cereus VDM062, a genome-scale metabolic model of Bacillus cereus VDM062, version 2.01: 184 reactions and 258 genes (part 1 of 2).

1. 2-Hydroxyphenylacetate transport in via proton symport reversible
   2-Hydroxyphenylacetate [extracellular space] + H+ [extracellular space] <=> 2-Hydroxyphenylacetate [cytosol] + H+ [cytosol]

2. 2-Oxobutanoate transport via proton symport, reversible
   2-Oxobutanoate [extracellular space] + H+ [extracellular space] <=> 2-Oxobutanoate [cytosol] + H+ [cytosol]

3. 5-aminosalicylic acid permease
   5-Aminosalicylic Acid (Mesalamine) [extracellular space] <=> 5-Aminosalicylic Acid (Mesalamine) [cytosol]

4. 5-Fluorouracil transport via Faciliated Diffusion
   5-Fluorouracil [extracellular space] <=> 5-Fluorouracil [cytosol]
   Genes: 1053250.3.1298.peg

5. Transport of 4-Aminobutyrate  via Proton Symport, Reversible
   4-Aminobutanoate [extracellular space] + H+ [extracellular space] <=> 4-Aminobutanoate [cytosol] + H+ [cytosol]
   Genes: IKS_RS10780
   MetaNetX MNXR94994

6. N-Acetyl-5-Aminosalicylic Acid permease
   N-Acetyl-5-Aminosalicylic Acid [cytosol] <=> N-Acetyl-5-Aminosalicylic Acid [extracellular space]

7. Acetoacetate Transport via Proton Symport
   Acetoacetate [extracellular space] + H+ [extracellular space] <=> Acetoacetate [cytosol] + H+ [cytosol]
   Genes: IKS_RS12685
   MetaNetX MNXR95207

8. Acetaldehyde Reversible Transport
   Acetaldehyde [extracellular space] <=> Acetaldehyde [cytosol]
   MetaNetX MNXR95212

9. N-Acetyl-D-glucosamine transport via PEP:Pyr PTS, EC 2.7.1.69
   N-acetyl-D-glucosamine [extracellular space] + Phosphoenolpyruvate [cytosol] => N-acetyl-D-glucosamine 6-phosphate(2-) [cytosol] + Pyruvate [cytosol]
   Genes: (IKS_RS25995 or IKS_RS08855) and IKS_RS08865 and (IKS_RS08855 or IKS_RS25995) and unknown gene
   MetaNetX MNXR81468

10. Transport of Pyruvate Reversible via Proton Symport
   H+ [extracellular space] + Pyruvate [extracellular space] <=> H+ [cytosol] + Pyruvate [cytosol]

11. N-Acetylisoniazid permease
   N-Acetylisoniazid [cytosol] <=> N-Acetylisoniazid [extracellular space]

12. R acetoin diffusion
   (R)-Acetoin [extracellular space] <=> (R)-Acetoin [cytosol]

13. acetate transporter
   Acetate [extracellular space] <=> Acetate [cytosol]

14. Adenosine Transport Cnt3
   Adenosine [extracellular space] + H+ [extracellular space] <=> Adenosine [cytosol] + H+ [cytosol]
   MetaNetX MNXR491

15. Adenosylcobalamin transport via ABC system
   Adenosylcobalamin [extracellular space] + ATP [cytosol] + H2O [cytosol] => Adenosylcobalamin [cytosol] + ADP [cytosol] + H+ [cytosol] + phosphate [cytosol]
   Genes: 1053250.3.1416_56.peg or 1053250.3.2144_54.peg
   MetaNetX MNXR79875

16. 2-oxoglutarate reversible transport via symport
   2-Oxoglutarate [extracellular space] + H+ [extracellular space] <=> 2-Oxoglutarate [cytosol] + H+ [cytosol]
   Genes: WP_002193305.1
   MetaNetX MNXR599

17. L-alanyl-L-aspartate transport via ABC system
   L-alanyl-L-aspartate [extracellular space] + ATP [cytosol] + H2O [cytosol] => ADP [cytosol] + L-alanyl-L-aspartate [cytosol] + H+ [cytosol] + phosphate [cytosol]
   Genes: (IKS_RS22515 or IKS_RS23780 or IKS_RS00440 or IKS_RS00640) or (IKS_RS00650 or IKS_RS00450 or IKS_RS16840 or IKS_RS24275 or IKS_RS23790 or IKS_RS22525 or IKS_RS17605) or (IKS_RS23785 or IKS_RS00645 or IKS_RS00445 or IKS_RS22520 or IKS_RS25100) or (IKS_RS11410 or IKS_RS24090 or IKS_RS22505 or IKS_RS11415 or IKS_RS25120 or IKS_RS00465 or IKS_RS00635 or IKS_RS18605 or IKS_RS00610 or IKS_RS00605 or IKS_RS14620 or IKS_RS14435 or IKS_RS19515 or IKS_RS23800 or IKS_RS11405 or IKS_RS00460 or IKS_RS22535)
   MetaNetX MNXR66728

18. L-alanyl-L-glutamine transport via ABC system
   L-alanyl-L-glutamine [extracellular space] + ATP [cytosol] + H2O [cytosol] => ADP [cytosol] + L-alanyl-L-glutamine [cytosol] + H+ [cytosol] + phosphate [cytosol]
   Genes: (IKS_RS22515 or IKS_RS00440 or IKS_RS23780 or IKS_RS00640) or (IKS_RS16840 or IKS_RS00450 or IKS_RS00650 or IKS_RS17605 or IKS_RS24275 or IKS_RS23790 or IKS_RS22525) or (IKS_RS25100 or IKS_RS00445 or IKS_RS22520 or IKS_RS00645 or IKS_RS23785) or (IKS_RS11415 or IKS_RS25120 or IKS_RS00465 or IKS_RS00635 or IKS_RS24090 or IKS_RS11410 or IKS_RS22505 or IKS_RS11405 or IKS_RS23800 or IKS_RS00460 or IKS_RS22535 or IKS_RS18605 or IKS_RS00610 or IKS_RS00605 or IKS_RS14620 or IKS_RS14435 or IKS_RS19515)
   MetaNetX MNXR66733

19. L-alanyl-L-glutamate transport via ABC system
   L-alanyl-L-glutamate [extracellular space] + ATP [cytosol] + H2O [cytosol] => ADP [cytosol] + L-alanyl-L-glutamate [cytosol] + H+ [cytosol] + phosphate [cytosol]
   Genes: (IKS_RS23780 or IKS_RS00440 or IKS_RS22515 or IKS_RS00640) or (IKS_RS00650 or IKS_RS00450 or IKS_RS16840 or IKS_RS17605 or IKS_RS23790 or IKS_RS24275 or IKS_RS22525) or (IKS_RS25100 or IKS_RS22520 or IKS_RS00445 or IKS_RS00645 or IKS_RS23785) or (IKS_RS00635 or IKS_RS00465 or IKS_RS25120 or IKS_RS11415 or IKS_RS22505 or IKS_RS24090 or IKS_RS11410 or IKS_RS22535 or IKS_RS00460 or IKS_RS23800 or IKS_RS11405 or IKS_RS19515 or IKS_RS14435 or IKS_RS14620 or IKS_RS00605 or IKS_RS00610 or IKS_RS18605)
   MetaNetX MNXR27782

20. L-alanylglycine transport via ABC system
   L-alanylglycine [extracellular space] + ATP [cytosol] + H2O [cytosol] => ADP [cytosol] + L-alanylglycine [cytosol] + H+ [cytosol] + phosphate [cytosol]
   Genes: (IKS_RS22515 or IKS_RS23780 or IKS_RS00440 or IKS_RS00640) or (IKS_RS17605 or IKS_RS23790 or IKS_RS24275 or IKS_RS22525 or IKS_RS00650 or IKS_RS16840 or IKS_RS00450) or (IKS_RS00645 or IKS_RS23785 or IKS_RS25100 or IKS_RS22520 or IKS_RS00445) or (IKS_RS14620 or IKS_RS14435 or IKS_RS19515 or IKS_RS00610 or IKS_RS18605 or IKS_RS00605 or IKS_RS22535 or IKS_RS11405 or IKS_RS23800 or IKS_RS00460 or IKS_RS22505 or IKS_RS24090 or IKS_RS11410 or IKS_RS00635 or IKS_RS25120 or IKS_RS11415 or IKS_RS00465)
   MetaNetX MNXR66734

21. L-alanyl-L-histidine transport via ABC system
   L-alanyl-L-histidine [extracellular space] + ATP [cytosol] + H2O [cytosol] => ADP [cytosol] + L-alanyl-L-histidine [cytosol] + H+ [cytosol] + phosphate [cytosol]
   Genes: (IKS_RS00640 or IKS_RS22515 or IKS_RS23780 or IKS_RS00440) or (IKS_RS00650 or IKS_RS16840 or IKS_RS00450 or IKS_RS24275 or IKS_RS22525 or IKS_RS23790 or IKS_RS17605) or (IKS_RS23785 or IKS_RS00645 or IKS_RS22520 or IKS_RS00445 or IKS_RS25100) or (IKS_RS00465 or IKS_RS11415 or IKS_RS25120 or IKS_RS00635 or IKS_RS24090 or IKS_RS11410 or IKS_RS22505 or IKS_RS00460 or IKS_RS11405 or IKS_RS23800 or IKS_RS22535 or IKS_RS00605 or IKS_RS00610 or IKS_RS18605 or IKS_RS19515 or IKS_RS14435 or IKS_RS14620)
   MetaNetX MNXR66735

22. L-alanyl-L-leucine transport via ABC system
   L-alanyl-L-leucine [extracellular space] + ATP [cytosol] + H2O [cytosol] => ADP [cytosol] + L-alanyl-L-leucine [cytosol] + H+ [cytosol] + phosphate [cytosol]
   Genes: (IKS_RS00440 or IKS_RS23780 or IKS_RS22515 or IKS_RS00640) or (IKS_RS00650 or IKS_RS16840 or IKS_RS00450 or IKS_RS17605 or IKS_RS24275 or IKS_RS22525 or IKS_RS23790) or (IKS_RS00645 or IKS_RS23785 or IKS_RS25100 or IKS_RS22520 or IKS_RS00445) or (IKS_RS22535 or IKS_RS11405 or IKS_RS23800 or IKS_RS00460 or IKS_RS14620 or IKS_RS19515 or IKS_RS14435 or IKS_RS00610 or IKS_RS18605 or IKS_RS00605 or IKS_RS00635 or IKS_RS25120 or IKS_RS11415 or IKS_RS00465 or IKS_RS22505 or IKS_RS24090 or IKS_RS11410)
   MetaNetX MNXR66736

23. Transport of Alanine via Pat4
   L-alanine [extracellular space] <=> L-alanine [cytosol]
   Genes: 1053250.3.5099.peg

24. L-alanyl-L-threonine transport via ABC system
   L-alanyl-L-threonine [extracellular space] + ATP [cytosol] + H2O [cytosol] => ADP [cytosol] + L-alanyl-L-threonine [cytosol] + H+ [cytosol] + phosphate [cytosol]
   Genes: (IKS_RS00640 or IKS_RS22515 or IKS_RS23780 or IKS_RS00440) or (IKS_RS17605 or IKS_RS24275 or IKS_RS22525 or IKS_RS23790 or IKS_RS00450 or IKS_RS16840 or IKS_RS00650) or (IKS_RS23785 or IKS_RS00645 or IKS_RS00445 or IKS_RS22520 or IKS_RS25100) or (IKS_RS22505 or IKS_RS24090 or IKS_RS11410 or IKS_RS00635 or IKS_RS00465 or IKS_RS11415 or IKS_RS25120 or IKS_RS19515 or IKS_RS14435 or IKS_RS14620 or IKS_RS00605 or IKS_RS18605 or IKS_RS00610 or IKS_RS22535 or IKS_RS00460 or IKS_RS11405 or IKS_RS23800)
   MetaNetX MNXR79909

25. Alanine-Sodium Symporter
   L-alanine [extracellular space] + Sodium [extracellular space] => L-alanine [cytosol] + Sodium [cytosol]
   Genes: IKS_RS03850 or IKS_RS03800 or IKS_RS14720 or IKS_RS25200 or IKS_RS03795
   MetaNetX MNXR95692

26. arbutin transport via PEP:Pyr PTS
   Arbutin [extracellular space] + Phosphoenolpyruvate [cytosol] => Arbutin 6-phosphate [cytosol] + Pyruvate [cytosol]
   Genes: IKS_RS10535 and IKS_RS08865 and IKS_RS10535 and unknown gene and IKS_RS10535
   MetaNetX MNXR27756

27. L-arabinose transport via ABC system, EC 3.6.3.17
   L-arabinose [extracellular space] + ATP [cytosol] + H2O [cytosol] => ADP [cytosol] + L-arabinose [cytosol] + H+ [cytosol] + phosphate [cytosol]
   Genes: IKS_RS13810
   MetaNetX MNXR774

28. L-arginine transport via ABC system, EC 3.6.3.21
   L-arginine [extracellular space] + ATP [cytosol] + H2O [cytosol] => ADP [cytosol] + L-arginine [cytosol] + H+ [cytosol] + phosphate [cytosol]
   Genes: 1053250.3.1654_27.peg
   MetaNetX MNXR785

29. Y+Lat2 Utilized Transport
   L-arginine [extracellular space] + Ornithine [cytosol] <=> L-arginine [cytosol] + Ornithine [extracellular space]
   Genes: 1053250.3.3509.peg or 1053250.3.4952.peg or 1053250.3.5166.peg
   MetaNetX MNXR30738

30. L arginine transport in via proton symport
   L-arginine [extracellular space] + H+ [extracellular space] => L-arginine [cytosol] + H+ [cytosol]
   Genes: IKS_RS25170 or IKS_RS24875 or IKS_RS26025
   MetaNetX MNXR786

31. arsenobetaine transport in via ABC system
   Arsenobetaine [extracellular space] + ATP [cytosol] + H2O [cytosol] => ADP [cytosol] + Arsenobetaine [cytosol] + H+ [cytosol] + phosphate [cytosol]
   Genes: (IKS_RS17290 or IKS_RS14920 or IKS_RS27960) and (IKS_RS27955 or IKS_RS17285 or IKS_RS14925) and (IKS_RS14915 or IKS_RS27965 or IKS_RS17285)
   MetaNetX MNXR79898

32. arsenobetaine transport in via proton symport
   Arsenobetaine [extracellular space] + H+ [extracellular space] <=> Arsenobetaine [cytosol] + H+ [cytosol]
   Genes: IKS_RS03015
   MetaNetX MNXR79899

33. L-asparagine reversible transport via proton symport
   L-asparagine [extracellular space] + H+ [extracellular space] <=> L-asparagine [cytosol] + H+ [cytosol]
   MetaNetX MNXR849

34. arsenite transport via diffusion
   arsenite [extracellular space] <=> arsenite [cytosol]
   Genes: IKS_RS11890 or IKS_RS04470 or IKS_RS03075
   MetaNetX MNXR854

35. Arsenate transport via permease
   arsenate [extracellular space] <=> arsenate [cytosol]
   Genes: IKS_RS11890 or IKS_RS04470 or IKS_RS03075
   MetaNetX MNXR66725

36. L-aspartate reversible transport via proton symport
   L-aspartate [extracellular space] + H+ [extracellular space] <=> L-aspartate [cytosol] + H+ [cytosol]
   Genes: IKS_RS19815 or IKS_RS21320
   MetaNetX MNXR873

37. Transport of (R)-3-hydroxybutanoate [extraorganism-cytosol](passive)
   (R)-3-hydroxybutyrate [extracellular space] <=> (R)-3-hydroxybutyrate [cytosol]
   Genes: IKS_RS13960 or IKS_RS17820
   MetaNetX MNXR29431

38. R R butanediol transport inout via diffusion reversible
   R R 2 3 Butanediol [cytosol] <=> R R 2 3 Butanediol [extracellular space]

39. Biotin transport via ABC system
   ATP [cytosol] + Biotin [extracellular space] + H2O [cytosol] => ADP [cytosol] + Biotin [cytosol] + H+ [cytosol] + phosphate [cytosol]
   Genes: 1053250.3.2244_16.peg or 1053250.3.879_16.peg
   MetaNetX MNXR27598

40. Butyrate Transport via Proton Symport, Reversible
   Butyrate [extracellular space] + H+ [extracellular space] <=> Butyrate [cytosol] + H+ [cytosol]
   Genes: IKS_RS12685
   MetaNetX MNXR96353

41. Benzamide transport via proton symport
   Benzamide [extracellular space] + H+ [extracellular space] <=> Benzamide [cytosol] + H+ [cytosol]

42. beta-glucuronidase reaction product export Benzoate
   benzoate [cytosol] => benzoate [extracellular space]

43. Calcium transport via proton antiport, irreversible
   calcium(2+) [extracellular space] + H+ [cytosol] => calcium(2+) [cytosol] + H+ [extracellular space]
   Genes: WP_002191840.1 or IKS_RS26085
   MetaNetX MNXR1036

44. cadmium transport out via ABC system, EC 3.6.3.3, 3.6.3.46
   ATP [cytosol] + Cadmium [cytosol] + H2O [cytosol] => ADP [cytosol] + Cadmium [extracellular space] + H+ [cytosol] + phosphate [cytosol]
   Genes: IKS_RS26135 or IKS_RS10745 or IKS_RS16820
   MetaNetX MNXR19981

45. cadmium transport out via antiport, reversible
   Cadmium [cytosol] + H+ [extracellular space] + potassium [extracellular space] <=> Cadmium [extracellular space] + H+ [cytosol] + potassium [cytosol]
   Genes: IKS_RS19985
   MetaNetX MNXR79902

46. potassium transport via uniport reversible (facilitated diffusion)
   potassium [extracellular space] <=> potassium [cytosol]
   MetaNetX MNXR3189

47. potassium proton antiporter irreversible
   H+ [extracellular space] + potassium [cytosol] => H+ [cytosol] + potassium [extracellular space]
   Genes: IKS_RS21890 or IKS_RS21935 or IKS_RS09210

48. H+/K+ Gastric/Non-Gastric P-ATPase And ABC ATPase, EC 3.6.3.10, 3.6.3.12
   ATP [cytosol] + H2O [cytosol] + potassium [extracellular space] => ADP [cytosol] + H+ [extracellular space] + potassium [cytosol] + phosphate [cytosol]
   Genes: IKS_RS24555 or IKS_RS24560 or IKS_RS24550
   MetaNetX MNXR100657

49. Zinc transport out via antiport
   H+ [extracellular space] + potassium [extracellular space] + Zinc [cytosol] <=> H+ [cytosol] + potassium [cytosol] + Zinc [extracellular space]
   Genes: IKS_RS19985
   MetaNetX MNXR27629

50. zinc transport via ABC system, EC 3.6.3.5
   ATP [cytosol] + H2O [cytosol] + Zinc [extracellular space] => ADP [cytosol] + H+ [cytosol] + phosphate [cytosol] + Zinc [cytosol]
   Genes: IKS_RS07550 and IKS_RS07555 and IKS_RS18635
   MetaNetX MNXR5385

51. cellobiose transport via PEPPyr PTS
   cellobiose [extracellular space] + Phosphoenolpyruvate [cytosol] => 6-Phospho-beta-D-glucosyl-(1,4)-D-glucose [cytosol] + Pyruvate [cytosol]
   Genes: ((IKS_RS03155 or IKS_RS24335 or IKS_RS03130) and (IKS_RS24325 or IKS_RS03125 or IKS_RS03150)) or (IKS_RS03145 or IKS_RS03120 or IKS_RS24330)
   MetaNetX MNXR66727

52. L-cysteinylglycine transport via ABC system
   ATP [cytosol] + L-cysteinylglycine [extracellular space] + H2O [cytosol] => ADP [cytosol] + L-cysteinylglycine [cytosol] + H+ [cytosol] + phosphate [cytosol]
   Genes: (IKS_RS22515 or IKS_RS00440 or IKS_RS23780 or IKS_RS00640) or (IKS_RS16840 or IKS_RS00450 or IKS_RS00650 or IKS_RS17605 or IKS_RS23790 or IKS_RS24275 or IKS_RS22525) or (IKS_RS23785 or IKS_RS00645 or IKS_RS22520 or IKS_RS00445 or IKS_RS25100) or (IKS_RS14435 or IKS_RS19515 or IKS_RS14620 or IKS_RS00605 or IKS_RS18605 or IKS_RS00610 or IKS_RS22535 or IKS_RS00460 or IKS_RS11405 or IKS_RS23800 or IKS_RS22505 or IKS_RS24090 or IKS_RS11410 or IKS_RS00635 or IKS_RS00465 or IKS_RS25120 or IKS_RS11415)
   MetaNetX MNXR1130

53. choline transport via proton symport, reversible
   Choline [extracellular space] + H+ [extracellular space] <=> Choline [cytosol] + H+ [cytosol]
   Genes: IKS_RS01865
   MetaNetX MNXR1146

54. citrate transport in via proton symport
   Citrate [extracellular space] + H+ [extracellular space] => Citrate [cytosol] + H+ [cytosol]

55. CO2 Transporter via Diffusion
   CO2 [extracellular space] <=> CO2 [cytosol]
   MetaNetX MNXR96810

56. cobalt transport in/out via permease (no H+)
   Co2+ [cytosol] <=> Co2+ [extracellular space]
   Genes: IKS_RS08680 or WP_002033891.1 or IKS_RS18560
   MetaNetX MNXR82021

57. Crotono-betaine ABC transport
   ATP [cytosol] + crotonobetaine [extracellular space] + H2O [cytosol] => ADP [cytosol] + crotonobetaine [cytosol] + H+ [cytosol] + phosphate [cytosol]
   Genes: (IKS_RS14920 or IKS_RS27960 or IKS_RS17290) and (IKS_RS14915 or IKS_RS27965 or IKS_RS17285) and (IKS_RS17285 or IKS_RS14925 or IKS_RS27955)
   MetaNetX MNXR1315

58. L-cysteine transport via ABC system, EC 3.6.3.21
   ATP [cytosol] + L-cysteine [extracellular space] + H2O [cytosol] => ADP [cytosol] + L-cysteine [cytosol] + H+ [cytosol] + phosphate [cytosol]
   Genes: 1053250.3.2327_19.peg
   MetaNetX MNXR1366

59. D-Alanine Transport via Proton Symport
   D-alanine [extracellular space] + H+ [extracellular space] <=> D-alanine [cytosol] + H+ [cytosol]
   Genes: IKS_RS24930 or (unknown gene and IKS_RS24930)
   MetaNetX MNXR97135

60. Dextrin uptake via ABC transporter
   ATP [cytosol] + Dextrin [extracellular space] + H2O [cytosol] => ADP [cytosol] + Dextrin [cytosol] + H+ [cytosol] + phosphate [cytosol]

61. Gemcitabine (2,2-difluorodeoxycytidine) Purine nucleoside ABC transporter
   ATP [cytosol] + Gemcitabine [extracellular space] + H2O [cytosol] => ADP [cytosol] + Gemcitabine [cytosol] + H+ [cytosol] + phosphate [cytosol]

62. 2,2-Difluorodeoxyuridine export
   2,2-Difluorodeoxyuridine [cytosol] => 2,2-Difluorodeoxyuridine [extracellular space]

63. Deoxyribose transport via ABC system
   ATP [cytosol] + 2-deoxy-D-ribose [extracellular space] + H2O [cytosol] => ADP [cytosol] + 2-deoxy-D-ribose [cytosol] + H+ [cytosol] + phosphate [cytosol]
   Genes: (IKS_RS13235 or IKS_RS24510 or IKS_RS25065) and IKS_RS25055 and (IKS_RS25060 or IKS_RS13240 or IKS_RS24515) and IKS_RS25070
   MetaNetX MNXR53371

64. d_Serine transport via proton symport
   H+ [extracellular space] + D-serine [extracellular space] <=> H+ [cytosol] + D-serine [cytosol]
   Genes: IKS_RS24930
   MetaNetX MNXR1803

65. D-Lactate Transport via Proton Symport
   H+ [extracellular space] + D-lactate [extracellular space] <=> H+ [cytosol] + D-lactate [cytosol]
   MetaNetX MNXR97838

66. ethanol reversible transport via proton symport
   Ethanol [extracellular space] + H+ [extracellular space] <=> Ethanol [cytosol] + H+ [cytosol]

67. 5-fluorocytosine transport via Faciliated Diffusion
   5-Fluorocytosine [extracellular space] <=> 5-Fluorocytosine [cytosol]
   Genes: 1053250.3.1298.peg

68. iron (II) transport via ABC system
   ATP [cytosol] + Fe2+ [extracellular space] + H2O [cytosol] => ADP [cytosol] + Fe2+ [cytosol] + H+ [cytosol] + phosphate [cytosol]
   Genes: IKS_RS24830 or IKS_RS24835 or IKS_RS04990
   MetaNetX MNXR2211

69. iron (III) transport via ABC system, EC 3.6.3.30
   ATP [cytosol] + Fe3+ [extracellular space] + H2O [cytosol] => ADP [cytosol] + Fe3+ [cytosol] + H+ [cytosol] + phosphate [cytosol]
   MetaNetX MNXR2227

70. Ferrichrome transport via ABC module
   ATP [cytosol] + Ferrichrome [extracellular space] + H2O [cytosol] => ADP [cytosol] + Ferrichrome [cytosol] + H+ [cytosol] + phosphate [cytosol]
   Genes: unknown genes and (IKS_RS02155 or IKS_RS26435 or IKS_RS11865)
   MetaNetX MNXR2233

71. iron (III) dicitrate transport via ABC system
   ATP [cytosol] + 2 Citrate [extracellular space] + Fe3+ [extracellular space] + H2O [cytosol] => ADP [cytosol] + 2 Citrate [cytosol] + Fe3+ [cytosol] + H+ [cytosol] + phosphate [cytosol]
   Genes: IKS_RS17655 or IKS_RS11870
   MetaNetX MNXR2236

72. Folate Transport by ABCa11
   ATP [cytosol] + Folate [cytosol] + H2O [cytosol] => ADP [cytosol] + Folate [extracellular space] + H+ [cytosol] + phosphate [cytosol]
   Genes: 1053250.3.152_26.peg or 1053250.3.153_27.peg or 1053250.3.154_27.peg

73. formate transport in via proton symport
   Formate [extracellular space] + H+ [extracellular space] <=> Formate [cytosol] + H+ [cytosol]
   Genes: IKS_RS10760
   MetaNetX MNXR2278

74. D-fructose transport via PEP:Pyr PTS
   D-Fructose [extracellular space] + Phosphoenolpyruvate [cytosol] => D-Fructose 1-phosphate [cytosol] + Pyruvate [cytosol]
   Genes: IKS_RS10810 and IKS_RS08865 and IKS_RS10810 and unknown gene and IKS_RS10810
   MetaNetX MNXR82881

75. Transport of D-Fructose via Uniport
   D-Fructose [extracellular space] <=> D-Fructose [cytosol]
   MetaNetX MNXR99663

76. Galactitol transport via PEP:Pyr PTS
   galactitol [extracellular space] + Phosphoenolpyruvate [cytosol] => Galactitol 1-phosphate [cytosol] + Pyruvate [cytosol]
   Genes: IKS_RS08865 and unknown genes
   MetaNetX MNXR2532

77. D-glucosamine transport via PEP:Pyr PTS
   D-Glucosamine [extracellular space] + Phosphoenolpyruvate [cytosol] => D-Glucosamine 6-phosphate [cytosol] + Pyruvate [cytosol]
   Genes: unknown gene and IKS_RS08865
   MetaNetX MNXR2545

78. gbbtn[c] ABC transport
   ATP [cytosol] + gamma-butyrobetaine [extracellular space] + H2O [cytosol] => ADP [cytosol] + gamma-butyrobetaine [cytosol] + H+ [cytosol] + phosphate [cytosol]
   Genes: (IKS_RS17290 or IKS_RS14920 or IKS_RS27960) and (IKS_RS27955 or IKS_RS17285 or IKS_RS14925) and (IKS_RS27965 or IKS_RS14915 or IKS_RS17285)
   MetaNetX MNXR93926

79. D-gluconate transport via proton symport, reversible
   D-gluconate [extracellular space] + H+ [extracellular space] <=> D-gluconate [cytosol] + H+ [cytosol]
   Genes: IKS_RS17585
   MetaNetX MNXR2667

80. D-glucose transport via ABC system, EC 3.6.3.17
   ATP [cytosol] + D-glucose [extracellular space] + H2O [cytosol] => ADP [cytosol] + D-glucose [cytosol] + H+ [cytosol] + phosphate [cytosol]
   Genes: IKS_RS13810
   MetaNetX MNXR93922

81. D-glucose transport via PEP:Pyr PTS
   D-glucose [extracellular space] + Phosphoenolpyruvate [cytosol] => D-Glucose 6-phosphate [cytosol] + Pyruvate [cytosol]
   Genes: unknown genes and IKS_RS02450) or (IKS_RS08865 and unknown genes and IKS_RS02450 and unknown gene) or (IKS_RS26320 and IKS_RS26320)
   MetaNetX MNXR93928

82. L-glutamate transport via proton symport, reversible
   L-glutamate [extracellular space] + H+ [extracellular space] <=> L-glutamate [cytosol] + H+ [cytosol]
   Genes: IKS_RS21520 or (IKS_RS19815 or IKS_RS21320)
   MetaNetX MNXR31615

83. Glycyl-L-asparagine transport via ABC system
   ATP [cytosol] + Glycyl-L-asparagine [extracellular space] + H2O [cytosol] => ADP [cytosol] + Glycyl-L-asparagine [cytosol] + H+ [cytosol] + phosphate [cytosol]
   Genes: (IKS_RS00640 or IKS_RS22515 or IKS_RS23780 or IKS_RS00440) or (IKS_RS00650 or IKS_RS16840 or IKS_RS00450 or IKS_RS17605 or IKS_RS24275 or IKS_RS22525 or IKS_RS23790) or (IKS_RS25100 or IKS_RS22520 or IKS_RS00445 or IKS_RS00645 or IKS_RS23785) or (IKS_RS18605 or IKS_RS00610 or IKS_RS00605 or IKS_RS14620 or IKS_RS14435 or IKS_RS19515 or IKS_RS11405 or IKS_RS23800 or IKS_RS00460 or IKS_RS22535 or IKS_RS24090 or IKS_RS11410 or IKS_RS22505 or IKS_RS11415 or IKS_RS25120 or IKS_RS00465 or IKS_RS00635)
   MetaNetX MNXR66738

84. Glycyl-L-aspartate transport via ABC system
   ATP [cytosol] + Glycyl-L-aspartate [extracellular space] + H2O [cytosol] => ADP [cytosol] + Glycyl-L-aspartate [cytosol] + H+ [cytosol] + phosphate [cytosol]
   Genes: (IKS_RS00640 or IKS_RS22515 or IKS_RS00440 or IKS_RS23780) or (IKS_RS16840 or IKS_RS00450 or IKS_RS00650 or IKS_RS24275 or IKS_RS22525 or IKS_RS23790 or IKS_RS17605) or (IKS_RS23785 or IKS_RS00645 or IKS_RS22520 or IKS_RS00445 or IKS_RS25100) or (IKS_RS00605 or IKS_RS18605 or IKS_RS00610 or IKS_RS19515 or IKS_RS14435 or IKS_RS14620 or IKS_RS00460 or IKS_RS23800 or IKS_RS11405 or IKS_RS22535 or IKS_RS11410 or IKS_RS24090 or IKS_RS22505 or IKS_RS00465 or IKS_RS25120 or IKS_RS11415 or IKS_RS00635)
   MetaNetX MNXR66732

85. Glycine betaine transport via ABC system
   ATP [cytosol] + glycine betaine [extracellular space] + H2O [cytosol] => ADP [cytosol] + glycine betaine [cytosol] + H+ [cytosol] + phosphate [cytosol]
   Genes: ((IKS_RS17285 or IKS_RS27965 or IKS_RS14915) and (IKS_RS14925 or IKS_RS17285 or IKS_RS27955) and (IKS_RS17290 or IKS_RS14920 or IKS_RS27960)) or (IKS_RS27960 or IKS_RS14920 or IKS_RS17290)
   MetaNetX MNXR2744

86. Glycine betaine transport via proton symport, reversible
   glycine betaine [extracellular space] + H+ [extracellular space] <=> glycine betaine [cytosol] + H+ [cytosol]
   Genes: IKS_RS03015
   MetaNetX MNXR2745

87. sn-Glycerol 3-phosphate transport via ABC system, EC 3.6.3.20
   ATP [cytosol] + Glycerol 3-phosphate [extracellular space] + H2O [cytosol] => ADP [cytosol] + Glycerol 3-phosphate [cytosol] + H+ [cytosol] + phosphate [cytosol]
   Genes: IKS_RS25555 or IKS_RS25540 or IKS_RS25545 or IKS_RS25550
   MetaNetX MNXR2750

88. glycerol-3-phosphate transport in via proton symport irreversible
   Glycerol 3-phosphate [extracellular space] + H+ [extracellular space] => Glycerol 3-phosphate [cytosol] + H+ [cytosol]
   Genes: IKS_RS25095 or WP_002188318.1

89. Gly-Cys ABC transporter
   ATP [cytosol] + Gly-Cys [extracellular space] + H2O [cytosol] => ADP [cytosol] + Gly-Cys [cytosol] + H+ [cytosol] + phosphate [cytosol]
   Genes: (IKS_RS00640 or IKS_RS22515 or IKS_RS00440 or IKS_RS23780) or (IKS_RS23790 or IKS_RS24275 or IKS_RS22525 or IKS_RS17605 or IKS_RS00650 or IKS_RS16840 or IKS_RS00450) or (IKS_RS00445 or IKS_RS22520 or IKS_RS25100 or IKS_RS23785 or IKS_RS00645) or (IKS_RS19515 or IKS_RS14435 or IKS_RS14620 or IKS_RS00605 or IKS_RS00610 or IKS_RS18605 or IKS_RS22535 or IKS_RS00460 or IKS_RS11405 or IKS_RS23800 or IKS_RS22505 or IKS_RS24090 or IKS_RS11410 or IKS_RS00635 or IKS_RS00465 or IKS_RS11415 or IKS_RS25120)
   MetaNetX MNXR29608

90. Glycerol Transport via Channel
   Glycerol [cytosol] <=> Glycerol [extracellular space]
   Genes: IKS_RS23275
   MetaNetX MNXR100343

91. Glycyl-L-glutamine transport via ABC system
   ATP [cytosol] + Glycyl-L-glutamine [extracellular space] + H2O [cytosol] => ADP [cytosol] + Glycyl-L-glutamine [cytosol] + H+ [cytosol] + phosphate [cytosol]
   Genes: (IKS_RS00640 or IKS_RS22515 or IKS_RS23780 or IKS_RS00440) or (IKS_RS16840 or IKS_RS00450 or IKS_RS00650 or IKS_RS24275 or IKS_RS22525 or IKS_RS23790 or IKS_RS17605) or (IKS_RS25100 or IKS_RS22520 or IKS_RS00445 or IKS_RS00645 or IKS_RS23785) or (IKS_RS11405 or IKS_RS23800 or IKS_RS00460 or IKS_RS22535 or IKS_RS18605 or IKS_RS00610 or IKS_RS00605 or IKS_RS14620 or IKS_RS19515 or IKS_RS14435 or IKS_RS11415 or IKS_RS25120 or IKS_RS00465 or IKS_RS00635 or IKS_RS24090 or IKS_RS11410 or IKS_RS22505)
   MetaNetX MNXR66739

Subsystem: Transport, extracellular